A KEGG organism pathway
Organism: Vibrio sp. J383 (Prokaryotes > Bacteria > other Gammaproteobacteria > Vibrio)
The steps and any description are KEGG's general ones. This genome's genes are matched to them by orthology.
Only part of this genome's gene assignments is listed here.

Reactions
Acetyl-CoA => Malonyl-CoA. ATP + Acetyl-CoA + HCO3- <=> ADP + Orthophosphate + Malonyl-CoA (R00742, EC 6.4.1.2). Catalysed by acetyl-CoA carboxylase, biotin carboxylase subunit: accC (M4S28_00285); acetyl-CoA carboxylase carboxyl transferase subunit beta: accD (M4S28_07965), accD (M4S28_12845); acetyl-CoA carboxylase biotin carboxyl carrier protein: accB (M4S28_00280).
Succinate <=> Fumarate. Quinone + Succinate <=> Hydroquinone + Fumarate (R02164, EC 1.3.5.1). Catalysed by succinate dehydrogenase flavoprotein subunit: sdhA (M4S28_13085); succinate dehydrogenase membrane anchor subunit: sdhD (M4S28_13090); succinate dehydrogenase flavoprotein subunit: frdA (M4S28_02480); succinate dehydrogenase iron-sulfur subunit: M4S28_02475; succinate dehydrogenase subunit C: frdC (M4S28_02470); succinate dehydrogenase subunit D: frdD (M4S28_02465).
Phosphoenolpyruvate => Oxaloacetate. Orthophosphate + Oxaloacetate <=> H2O + Phosphoenolpyruvate + CO2 (R00345, EC 4.1.1.31). Catalysed by phosphoenolpyruvate carboxylase: ppc (M4S28_16360).
Oxaloacetate => (S)-Malate. (S)-Malate + NAD+ <=> Oxaloacetate + NADH + H+ (R00342, EC 1.1.1.37). Catalysed by malate dehydrogenase: mdh (M4S28_03075).
Succinate => Succinyl-CoA. ATP + Succinate + CoA <=> ADP + Orthophosphate + Succinyl-CoA (R00405, EC 6.2.1.5). Catalysed by succinyl-CoA synthetase alpha subunit: sucD (M4S28_13060); succinyl-CoA synthetase beta subunit: sucC (M4S28_13065).
Isocitrate => cis-Aconitate. Isocitrate <=> cis-Aconitate + H2O (R01900, EC 4.2.1.3). Catalysed by aconitate hydratase 2 / 2-methylisocitrate dehydratase: acnB (M4S28_14585).
cis-Aconitate => Citrate. Citrate <=> cis-Aconitate + H2O (R01325, EC 4.2.1.3). Catalysed by aconitate hydratase 2 / 2-methylisocitrate dehydratase: acnB.
10-Formyltetrahydrofolate => 5,10-Methenyltetrahydrofolate. 5,10-Methenyltetrahydrofolate + H2O <=> 10-Formyltetrahydrofolate + H+ (R01655, EC 3.5.4.9). Catalysed by methylenetetrahydrofolate dehydrogenase (NADP+) / methenyltetrahydrofolate cyclohydrolase: folD (M4S28_12915).
5,10-Methenyltetrahydrofolate => 5,10-Methylenetetrahydrofolate. 5,10-Methylenetetrahydrofolate + NADP+ <=> 5,10-Methenyltetrahydrofolate + NADPH (R01220, EC 1.5.1.5). Catalysed by methylenetetrahydrofolate dehydrogenase (NADP+) / methenyltetrahydrofolate cyclohydrolase: folD.
5,10-Methylenetetrahydrofolate => 5-Methyltetrahydrofolate. 5-Methyltetrahydrofolate + NAD+ <=> 5,10-Methylenetetrahydrofolate + NADH + H+ (R07168, EC 1.5.1.54). Catalysed by methylenetetrahydrofolate reductase (NADH): metF (M4S28_16370).
Acetyl-CoA <=> Acetyl phosphate. Acetyl-CoA + Orthophosphate <=> CoA + Acetyl phosphate (R00230, EC 2.3.1.8). Catalysed by phosphate acetyltransferase: pta (M4S28_20305); phosphate acetyltransferase: pta (M4S28_12420).
Acetate => Acetyl-CoA. ATP + Acetate + CoA <=> AMP + Diphosphate + Acetyl-CoA (R00235, EC 6.2.1.1). Catalysed by acetyl-CoA synthetase: acs (M4S28_00270).

This pathway is Carbon fixation pathways in prokaryotes - Vibrio sp. J383.
KEGG pathway viz00720
Class: Metabolism > Energy metabolism

Modules complete in this genome
Phosphate acetyltransferase-acetate kinase pathway, acetyl-CoA => acetate (M00579)
